Purine metabolism in Lactobacillus johnsonii
Subsystem of Lactobacillus johnsonii strain DPPM (Tjmoutinho/Lactobacillus), a genome-scale metabolic model of Lactobacillus johnsonii. It holds 33 reactions and 31 genes.
The model file names no subsystems; reactions are grouped by the subsystem or pathway that their identifiers have in BiGG, VMH, KEGG or MetaCyc, so a group may be only a fragment of its pathway.

- H2O + ATP -> ADP + Phosphate + H+ in the cytosol. ATP phosphohydrolase (protein-secreting) (EC 3.6.1.15, 3.6.1.3, 3.6.1.5), encoded by 33959_._354_._peg_._924 or 33959_._354_._peg_._925.
- H2O + Guanosine 3',5'-bis(diphosphate) -> PPi + GDP in the cytosol. guanosine-3',5'-bis(diphosphate) 3'-diphosphohydrolase (EC 3.1.7.2), encoded by 33959_._354_._peg_._359.
- ATP + AMP + H+ <-> 2 ADP in the cytosol. ATP:AMP phosphotransferase (EC 2.7.4.3), encoded by 33959_._354_._peg_._20 or 33959_._354_._peg_._21.
- GTP + trdrd -> H2O + dGTP + trdox in the cytosol. 2'-Deoxyguanosine 5'-triphosphate:oxydized-thioredoxin 2'-oxidoreductase (EC 1.17.4.2), encoded by 33959_._354_._peg_._1641 or 33959_._354_._peg_._1642 or 33959_._354_._peg_._1643.
- H2O + Adenosine <-> D-Ribose + Adenine in the cytosol. Adenosine ribohydrolase (EC 3.2.2.1, 3.2.2.7, 3.2.2.8), encoded by 33959_._354_._peg_._1846.
- H2O + Xanthosine <-> D-Ribose + XAN in the cytosol. Xanthosine ribohydrolase (EC 3.2.2.1, 3.2.2.8), encoded by 33959_._354_._peg_._1846.
- H2O + Inosine <-> D-Ribose + HYXN in the cytosol. Inosine ribohydrolase (EC 3.2.2.1, 3.2.2.2, 3.2.2.8), encoded by 33959_._354_._peg_._1846.
- H2O + Guanosine <-> D-Ribose + Guanine in the cytosol. Guanosine ribohydrolase (EC 3.2.2.1, 3.2.2.8), encoded by 33959_._354_._peg_._1846.
- PRPP + Guanine -> PPi + H+ + GMP in the cytosol. GMP:diphosphate 5-phospho-alpha-D-ribosyltransferase (EC 2.4.2.22, 2.4.2.7, 2.4.2.8), encoded by 33959_._354_._peg_._534 or 33959_._354_._peg_._757.
- NADPH + 2 H+ + GMP -> NADP + NH3 + IMP in the cytosol. inosine-5'-phosphate:NADP+ oxidoreductase (aminating) (EC 1.6.6.8, 1.7.1.7), encoded by 33959_._354_._peg_._563.
- GTP + L-Aspartate + IMP -> Phosphate + GDP + 2 H+ + Adenylosuccinate in the cytosol. IMP:L-aspartate ligase (GDP-forming) (EC 6.3.4.4), encoded by 33959_._354_._peg_._562.
- Adenylosuccinate <-> AMP + Fumarate in the cytosol. N6-(1,2-dicarboxyethyl)AMP AMP-lyase (fumarate-forming) (EC 4.3.2.2), encoded by 33959_._354_._peg_._561 or 33959_._354_._peg_._561.
- SAICAR <-> H+ + Fumarate + AICAR in the cytosol. 1-(5'-Phosphoribosyl)-5-amino-4-(N-succinocarboxamide)-imidazole AMP-lyase (EC 4.3.2.2), encoded by 33959_._354_._peg_._561 or 33959_._354_._peg_._561.
- ATP + H+ + GMP <-> ADP + GDP in the cytosol. ATP:GMP phosphotransferase (EC 2.7.4.8), encoded by 33959_._354_._peg_._671 or 33959_._354_._peg_._671.
- H2O + H+ + Guanine <-> NH3 + XAN in the cytosol. Guanine aminohydrolase (EC 3.5.4.3), encoded by 33959_._354_._peg_._1343 or 33959_._354_._peg_._193.
- PRPP + XAN -> PPi + H+ + XMP in the cytosol. XMP:pyrophosphate phosphoribosyltransferase (EC 2.4.2.22, 2.4.2.8), encoded by (33959_._354_._peg_._534 or 33959_._354_._peg_._757) or 33959_._354_._peg_._1538.
- PRPP + HYXN -> PPi + H+ + IMP in the cytosol. IMP:diphosphate phospho-D-ribosyltransferase (EC 2.4.2.8), encoded by 33959_._354_._peg_._534 or 33959_._354_._peg_._757.
- H2O + H+ + Adenine <-> NH3 + HYXN in the cytosol. Adenine aminohydrolase (EC 3.5.4.2), encoded by 33959_._354_._peg_._195.
- PRPP + Adenine -> PPi + AMP + H+ in the cytosol. AMP:diphosphate phospho-D-ribosyltransferase (EC 2.4.2.7, 2.4.2.8), encoded by 33959_._354_._peg_._404.
- ATP + H+ + dGMP <-> ADP + dGDP in the cytosol. ATP:(d)GMP phosphotransferase (EC 2.7.4.12, 2.7.4.8), encoded by 33959_._354_._peg_._671 or 33959_._354_._peg_._671.
- H2O + ADPribose -> AMP + 2 H+ + ribose-5-phosphate in the cytosol. ADPribose ribophosphohydrolase (EC 3.6.1.-, 3.6.1.13, 3.6.1.21), encoded by 33959_._354_._peg_._1063 or 33959_._354_._peg_._1159 or 33959_._354_._peg_._2046.
- ADP + trdrd -> H2O + dADP + trdox in the cytosol. 2'-Deoxyadenosine 5'-diphosphate:oxidized-thioredoxin 2'-oxidoreductase (EC 1.17.4.1), encoded by 33959_._354_._peg_._900 and 33959_._354_._peg_._901.
- ATP + H+ + dAMP <-> ADP + dADP in the cytosol. ATP:dAMP phosphotransferase (EC 2.7.4.11, 2.7.4.3), encoded by 33959_._354_._peg_._20 or 33959_._354_._peg_._21.
- ATP + GTP <-> AMP + 2 H+ + Guanosine 5'-triphosphate,3'-diphosphate in the cytosol. ATP:GTP 3'-diphosphotransferase (EC 2.7.6.5), encoded by 33959_._354_._peg_._359 or (33959_._354_._peg_._1400 or 33959_._354_._peg_._733).
- H2O + 2',3'-Cyclic AMP -> H+ + 3'-AMP in the cytosol. 2',3'-Cyclic AMP 3'-nucleotidohydrolase (EC 3.1.4.16), encoded by 33959_._354_._peg_._1837.
- H2O + 2',3'-Cyclic GMP -> H+ + Gp in the cytosol. 2',3'-Cyclic GMP 3'-nucleotidohydrolase (EC 3.1.4.16), encoded by 33959_._354_._peg_._1837.
- ATP + Adenosine <-> ADP + AMP + H+ in the cytosol. ATP:adenosine 5'-phosphotransferase (EC 2.7.1.20, 2.7.1.74), encoded by 33959_._354_._peg_._1330.
- GDP + trdrd -> H2O + dGDP + trdox in the cytosol. 2'-Deoxyguanosine 5'-diphosphate:oxidized-thioredoxin 2'-oxidoreductase (EC 1.17.4.1), encoded by 33959_._354_._peg_._900 and 33959_._354_._peg_._901.
- H2O + 5-Hydroxyisourate -> H+ + 5-Hydroxy-2-oxo-4-ureido-2,5-dihydro-1H-imidazole-5-carboxylate in the cytosol. 5-Hydroxyisourate amidohydrolase (EC 3.5.2.17), encoded by 33959_._354_._peg_._282 or 33959_._354_._peg_._283.
- 5-Hydroxy-2-oxo-4-ureido-2,5-dihydro-1H-imidazole-5-carboxylate -> CO2 + (R)-Allantoin in the cytosol. rxn04457, no gene assigned.
- H2O + H+ + Deoxyadenosine -> NH3 + Deoxyinosine in the cytosol. Deoxyadenosine aminohydrolase (EC 3.5.4.4), encoded by 33959_._354_._peg_._1343 or 33959_._354_._peg_._193.
- H2O + H+ + Adenosine -> NH3 + Inosine in the cytosol. Adenosine aminohydrolase (EC 3.5.4.4), encoded by 33959_._354_._peg_._1343 or 33959_._354_._peg_._193.
- ATP + trdrd -> H2O + dATP + trdox in the cytosol. 2'-Deoxyadenosine 5'-triphosphate:oxydized-thioredoxin 2'-oxidoreductase (EC 1.17.4.2), encoded by 33959_._354_._peg_._1641 or 33959_._354_._peg_._1642 or 33959_._354_._peg_._1643.

Genes: 33959_._354_._peg_._534, 33959_._354_._peg_._757, 33959_._354_._peg_._924, 33959_._354_._peg_._925, 33959_._354_._peg_._561, 33959_._354_._peg_._359, 33959_._354_._peg_._563, 33959_._354_._peg_._20, 33959_._354_._peg_._21, 33959_._354_._peg_._195, 33959_._354_._peg_._1641, 33959_._354_._peg_._1642, 33959_._354_._peg_._1643, 33959_._354_._peg_._1846, 33959_._354_._peg_._404, 33959_._354_._peg_._562, 33959_._354_._peg_._671, 33959_._354_._peg_._1538, 33959_._354_._peg_._1063, 33959_._354_._peg_._1159, 33959_._354_._peg_._2046, 33959_._354_._peg_._900, 33959_._354_._peg_._901, 33959_._354_._peg_._1400, 33959_._354_._peg_._733, 33959_._354_._peg_._1837, 33959_._354_._peg_._1330, 33959_._354_._peg_._282, 33959_._354_._peg_._283, 33959_._354_._peg_._1343, 33959_._354_._peg_._193